Carbapenem biosynthesis - Nitratidesulfovibrio vulgaris Hildenborough
KEGG pathway dvu00332
Organism: Nitratidesulfovibrio vulgaris Hildenborough (Prokaryotes > Bacteria > Thermodesulfobacteriota > Nitratidesulfovibrio)
Derived from the reference map by orthology, which does not show that the pathway is active here.
Class: Metabolism > Biosynthesis of other secondary metabolites

Carbapenems are broad-spectrum beta-lactam antibiotics, which are often considered as the antibiotics of last resort. A naturally occurring carbapenem, thienamycin, was first discovered in Streptomyces cattleya. This diagram shows how a simple carbapenem, carbapenem-3-carboxylate, is synthesized from malonyl-CoA and pyrroline-5-carboxylate. For structurally complex carbapenems, such as thienamycin, olivanic acid, epi-thienamycin and carbapenems of the OA-6129 group, uncertainty remains about the mechanism and timing for the inversion of the C-5 carbapenam bridgehead, the desaturation of the C-2/C-3 bond and the attachment of the C-2 and C-6 side chains.

## Reactions
* L-Glutamate => L-Glutamyl 5-phosphate. ATP + L-Glutamate <=> ADP + L-Glutamyl 5-phosphate (R00239, EC 2.7.2.11). Catalysed by glutamate 5-kinase: proB (DVU_0930).
* L-Glutamyl 5-phosphate => L-Glutamate 5-semialdehyde. L-Glutamate 5-semialdehyde + Orthophosphate + NADP+ <=> L-Glutamyl 5-phosphate + NADPH + H+ (R03313, EC 1.2.1.41). Catalysed by glutamate-5-semialdehyde dehydrogenase: proA (DVU_1953).
